De Novo Triacylglycerol Biosynthesis TG(10:0/13:0/i-17:0) (SMP0101284, PW102324)

Organism: Mus musculus
Category: Metabolic

Summary
A triglyceride (TG, triacylglycerol, TAG, or triacylglyceride) is an ester derived from glycerol and three fatty acids. Triglycerides are the main constituents of body fat in humans and other animals, as well as vegetable fat. They are also present in the blood to enable the bidirectional transference of adipose fat and blood glucose from the liver, and are a major component of human skin oils (Wikipedia). De novo biosynthesis of triglycerides is also known as the phosphatidic acid pathway, and it is mainly associated with the liver and adipose tissue. All membrane-localized enzymes are coloured dark green in the image. First, dihydroxyacetone phosphate (or glycerone phosphate) from glycolysis is used by the cytosolic enzyme glycerol-3-phosphate dehydrogenase [NAD(+)] to synthesize sn-glycerol 3-phosphate. Second, the mitochondrial outer membrane enzyme glycerol-3-phosphate acyltransferase esterifies an acyl-group to the sn-1 position of sn-glycerol 3-phosphate to form 1-acyl-sn-glycerol 3-phosphate (lysophosphatidic acid or LPA). The next three steps are localized to the endoplasmic reticulum membrane. The enzyme 1-acyl-sn-glycerol-3-phosphate acyltransferase converts LPA into phosphatidic acid (1,2-diacyl-sn-glycerol 3-phosphate) by esterifying an acyl-group to the sn-2 position of the glycerol backbone. Next, magnesium-dependent phosphatidate phosphatase catalyzes the conversion of phosphatidic acid into diacylglycerol. Last, the enzyme diacylglycerol O-acyltransferase synthesizes triacylglycerol from diacylglycerol and a fatty acyl-CoA.

Reactions
1. NADH + Dihydroxyacetone phosphate + Hydrogen Ion => NAD + Glycerol 3-phosphate; enzyme: Glycerol-3-phosphate dehydrogenase [NAD(+)], cytoplasmic (Gpd1)
2. Decanoyl-CoA + Glycerol 3-phosphate => Coenzyme A + LPA(10:0/0:0); enzyme: Glycerol-3-phosphate acyltransferase 1, mitochondrial (Gpam)
3. Transport: LPA(10:0/0:0) [Mitochondrial Outer Membrane] => LPA(10:0/0:0) [Endoplasmic Reticulum Membrane]
4. Tridecanoyl-CoA + LPA(10:0/0:0) => Coenzyme A + PA(10:0/13:0); enzyme: 1-acyl-sn-glycerol-3-phosphate acyltransferase beta (Agpat2)
5. Water + PA(10:0/13:0) => DG(10:0/13:0/0:0) + Phosphate; enzyme: Phosphatidate phosphatase LPIN1 (Lpin1)
6. DG(10:0/13:0/0:0) + Isoheptadecanoyl-CoA => TG(10:0/13:0/i-17:0) + Coenzyme A; enzyme: Diacylglycerol O-acyltransferase 1 (Dgat1)

Linked pathways
Glycolysis via Dihydroxyacetone phosphate

Proteins
Diacylglycerol O-acyltransferase 1 (Dgat1, Q9Z2A7); Glycerol-3-phosphate acyltransferase 1, mitochondrial (Gpam, Q61586); Phosphatidate phosphatase LPIN1 (Lpin1, Q91ZP3); 1-acyl-sn-glycerol-3-phosphate acyltransferase beta (Agpat2, Q8K3K7); Glycerol-3-phosphate dehydrogenase [NAD(+)], cytoplasmic (Gpd1, P13707)

Metabolites
Coenzyme A; DG(10:0/13:0/0:0); Decanoyl-CoA; Dihydroxyacetone phosphate; Glycerol 3-phosphate; Hydrogen Ion; Isoheptadecanoyl-CoA; LPA(10:0/0:0); NAD; NADH; PA(10:0/13:0); Phosphate; TG(10:0/13:0/i-17:0); Tridecanoyl-CoA; Water